Galactose metabolism in Staphylococcus epidermidis NIHLM037
Subsystem of AGORA2 Staphylococcus epidermidis NIHLM037, a genome-scale metabolic model of Staphylococcus epidermidis NIHLM037, version 2.01. It holds 9 reactions and 12 genes.

1. 6-phospho-beta-galactosidase (6PGALSZ2i), EC 3.2.1.85
   Water + Lactose 6-phosphate <=> 6-Phospho-D-galactose + beta D-glucose  (cytosol)
   Genes: WP_002447347.1 or HMPREF9984_RS10335

2. galactose-6-phosphate isomerase (GAL6PI), EC 5.3.1.26
   6-Phospho-D-galactose <=> D-Tagatose 6-phosphate  (cytosol)
   Genes: HMPREF9984_RS10305 or HMPREF9984_RS10310

3. 3-Ketolactose galactohydrolase (KLGH)
   3-Ketolactose + Water <=> 3-Keto-beta-D-galactose + beta D-glucose  (cytosol)
   Genes: HMPREF9984_RS11360

4. 2-dehydro-3-deoxy-6-phosphogalactonate aldolase (DDPGALA), EC 4.1.2.21
   2-Dehydro-3-deoxy-D-galactonate 6-phosphate <=> Glyceraldehyde 3-phosphate + Pyruvate  (cytosol)
   Genes: HMPREF9984_RS00770 or folB

5. Tagatose-bisphosphate aldolase (TGBPA), EC 4.1.2.40
   D-Tagatose 1,6-biphosphate <=> Dihydroxyacetone phosphate + Glyceraldehyde 3-phosphate  (cytosol)
   Genes: HMPREF9984_RS10320

6. UTP-Glucose-1-Phosphate Uridylyltransferase (GALU), EC 2.7.7.9
   D-Glucose 1-phosphate + proton + UTP <=> Diphosphate + UDPglucose  (cytosol)
   Genes: WP_002490646.1 or HMPREF9984_RS02680

7. UDPglucose 4-Epimerase (UDPG4E), EC 5.1.3.2
   UDPglucose <=> UDP-D-galactose(2-)  (cytosol)
   Genes: WP_002499558.1

8. b-galactosidase (LACZ), EC 3.2.1.23
   Water + Lactose => D-Galactose + D-glucose  (cytosol)
   Genes: HMPREF9984_RS11360 or HMPREF9984_RS11360

9. 1,4-Lactone hydroxyacylhydrolase (LHAH)
   1,4-Lactone + Water <=> 4-Hydroxyacid + proton  (cytosol)
   Genes: WP_002490933.1